Pathway: Metabolic pathways - Balaenoptera acutorostrata scammoni (minke whale) (part 7 of 14)
KEGG pathway bacu01100
Organism: Balaenoptera acutorostrata scammoni (minke whale) (Eukaryotes > Animals > Mammals > Artiodactyla)
Projected from a reference pathway through KEGG orthologs, so not all of it need apply to this organism.

Further reactions
- Glutaryl-[acp] methyl ester <=> 3-Ketopimeloyl-[acp] methyl ester. Glutaryl-[acp] methyl ester + Malonyl-[acyl-carrier protein] <=> 3-Ketopimeloyl-[acp] methyl ester + CO2 + Acyl-carrier protein (R10119, EC 2.3.1.179). Catalysed by 3-oxoacyl-[acyl-carrier-protein] synthase II: OXSM.
- Dodecanoyl-[acyl-carrier protein] <=> Dodecanoic acid. Dodecanoyl-[acyl-carrier protein] + H2O <=> Acyl-carrier protein + Dodecanoic acid (R04014, EC 3.1.2.21). Catalysed by medium-chain acyl-[acyl-carrier-protein] hydrolase: OLAH (103001653).
- Uridine <=> alpha-D-Ribose 1-phosphate. Uridine + Orthophosphate <=> Uracil + alpha-D-Ribose 1-phosphate (R01876, EC 2.4.2.3). Catalysed by uridine phosphorylase: UPP2 (102999286), UPP1 (103000534).
- Riboflavin <=> FMN. ATP + Riboflavin <=> ADP + FMN (R00549, EC 2.7.1.26). Catalysed by riboflavin kinase: 103008222, RFK (103014762).
- FMN <=> FAD. ATP + FMN <=> Diphosphate + FAD (R00161, EC 2.7.7.2). Catalysed by FAD synthetase: FLAD1 (103014478).
- 5-Methoxy-2-methyl-3-(all-trans-polyprenyl)benzene-1,4-diol <=> 3-Demethylubiquinol. 5-Methoxy-2-methyl-3-(all-trans-polyprenyl)benzene-1,4-diol + Reduced acceptor + Oxygen <=> 3-Demethylubiquinol + Acceptor + H2O (R12067, EC 1.14.99.60). Catalysed by 3-demethoxyubiquinol 3-hydroxylase: COQ7.
- L-Cystathionine <=> L-Homocysteine. L-Cystathionine + H2O <=> L-Homocysteine + Ammonia + Pyruvate (R01286, EC 4.4.1.13). Catalysed by kynurenine---oxoglutarate transaminase / cysteine-S-conjugate beta-lyase / glutamine---phenylpyruvate transaminase: KYAT3 (103001193), KYAT1 (103010164).
- L-Homocysteine <=> L-Methionine. 5-Methyltetrahydrofolate + L-Homocysteine <=> Tetrahydrofolate + L-Methionine (R00946, EC 2.1.1.13). Catalysed by 5-methyltetrahydrofolate--homocysteine methyltransferase: MTR (102999584).
- Cob(II)yrinate a,c diamide <=> Adenosyl cobyrinate a,c diamide. 2 ATP + 2 Cob(II)yrinate a,c diamide + [Reduced NADPH---hemoprotein reductase] <=> 2 Triphosphate + 2 Adenosyl cobyrinate a,c diamide + [Oxidized NADPH---hemoprotein reductase] (R12184, EC 2.5.1.17). Catalysed by cob(I)alamin adenosyltransferase: MMAB (103000006).
- 5-Carboxy-2-pentenoyl-CoA <=> (3S)-3-Hydroxyadipyl-CoA. 5-Carboxy-2-pentenoyl-CoA + H2O <=> (3S)-3-Hydroxyadipyl-CoA (R06942, EC 4.2.1.17). Catalysed by enoyl-CoA hydratase: ECHS1; enoyl-CoA hydratase / 3-hydroxyacyl-CoA dehydrogenase / 3,2-trans-enoyl-CoA isomerase: EHHADH; enoyl-CoA hydratase / long-chain 3-hydroxyacyl-CoA dehydrogenase: HADHA.
- (3S)-3-Hydroxyadipyl-CoA <=> 3-Oxoadipyl-CoA. (3S)-3-Hydroxyadipyl-CoA + NAD+ <=> 3-Oxoadipyl-CoA + NADH + H+ (R06941, EC 1.1.1.35). Catalysed by 3-hydroxyacyl-CoA dehydrogenase: HADH; enoyl-CoA hydratase / 3-hydroxyacyl-CoA dehydrogenase / 3,2-trans-enoyl-CoA isomerase: EHHADH.
- D-Fructose 6-phosphate <=> D-Mannose 6-phosphate. D-Mannose 6-phosphate <=> D-Fructose 6-phosphate (R00772, EC 5.3.1.8). Catalysed by mannose-6-phosphate isomerase: MPI (103004796).
- L-Galactose <=> L-Galactono-1,4-lactone. L-Galactose + NAD+ <=> L-Galactono-1,4-lactone + NADH + H+ (R07675, EC 1.1.1.122). Catalysed by D-threo-aldose 1-dehydrogenase: HSD17B14 (103018712).
- Oxaloacetate <=> L-Aspartate. L-Aspartate + 2-Oxoglutarate <=> Oxaloacetate + L-Glutamate (R00355, EC 2.6.1.1). Catalysed by aspartate aminotransferase, cytoplasmic: GOT1, GOT1L1; aspartate aminotransferase, mitochondrial: GOT2.
- Pyruvate <=> L-Alanine. L-Alanine + 2-Oxoglutarate <=> Pyruvate + L-Glutamate (R00258, EC 2.6.1.2). Catalysed by alanine transaminase: GPT2 (103005302).
- L-Glutamate <=> N-Acetyl-L-glutamate. Acetyl-CoA + L-Glutamate <=> CoA + N-Acetyl-L-glutamate (R00259, EC 2.3.1.1). Catalysed by N-acetylglutamate synthase: NAGS (103006583).
- 7,8-Dihydroneopterin 3'-triphosphate <=> 6-Carboxy-5,6,7,8-tetrahydropterin. 7,8-Dihydroneopterin 3'-triphosphate + H2O <=> 6-Carboxy-5,6,7,8-tetrahydropterin + Acetaldehyde + Triphosphate (R09959, EC 4.1.2.50). Catalysed by 6-pyruvoyltetrahydropterin/6-carboxytetrahydropterin synthase: PTS.
- Acetate <=> Acetyl-CoA. ATP + Acetate + CoA <=> AMP + Diphosphate + Acetyl-CoA (R00235, EC 6.2.1.1). Catalysed by acetyl-CoA synthetase: ACSS2 (102999142), ACSS1 (103018538).
- 2-Oxo-3-hydroxy-4-phosphobutanoate <=> O-Phospho-4-hydroxy-L-threonine. O-Phospho-4-hydroxy-L-threonine + 2-Oxoglutarate <=> 2-Oxo-3-hydroxy-4-phosphobutanoate + L-Glutamate (R05085, EC 2.6.1.52). Catalysed by phosphoserine aminotransferase: PSAT1.
- Pyridoxine phosphate <=> Pyridoxal phosphate. Pyridoxine phosphate + Oxygen <=> Hydrogen peroxide + Pyridoxal phosphate (R00278, EC 1.4.3.5). Catalysed by pyridoxamine 5'-phosphate oxidase: PNPO (103007395).
- Thiamin monophosphate <=> Thiamine. Thiamin monophosphate + H2O <=> Thiamine + Orthophosphate (R02135, EC 3.1.3.1, 3.1.3.2). Catalysed by alkaline phosphatase: ALPL, ALPI; low molecular weight phosphotyrosine protein phosphatase: ACP1 (103014263).
- Thiamine <=> Thiamin diphosphate. ATP + Thiamine <=> AMP + Thiamin diphosphate (R00619, EC 2.7.6.2). Catalysed by thiamine pyrophosphokinase: TPK1 (103013090).
- L-Tryptophan <=> Tryptamine. L-Tryptophan <=> Tryptamine + CO2 (R00685, EC 4.1.1.105, 4.1.1.28). Catalysed by aromatic-L-amino-acid/L-tryptophan decarboxylase: DDC.
- 2-trans,6-trans-Farnesal <=> Farnesoic acid. 2-trans,6-trans-Farnesal + NAD+ + H2O <=> Farnesoic acid + NADH + H+ (R08146, EC 1.2.1.3). Catalysed by aldehyde dehydrogenase (NAD+): ALDH3A2, ALDH2, ALDH16A1, ALDH1B1.
- L-Threonine <=> 2-Oxobutanoate. L-Threonine <=> 2-Oxobutanoate + Ammonia (R00996, EC 4.3.1.19). Catalysed by L-serine/L-threonine ammonia-lyase: SDSL (102998112), SDS (102999585).
- L-Cystathionine <=> L-Cysteine. L-Cystathionine + H2O <=> L-Cysteine + Ammonia + 2-Oxobutanoate (R01001, EC 4.4.1.1). Catalysed by cystathionine gamma-lyase: CTH (103009716).
- L-Tyrosine <=> Tyramine. L-Tyrosine <=> Tyramine + CO2 (R00736, EC 4.1.1.28). Catalysed by aromatic-L-amino-acid/L-tryptophan decarboxylase: DDC.
- Ammonia <=> L-Glutamine. ATP + L-Glutamate + Ammonia <=> ADP + Orthophosphate + L-Glutamine (R00253, EC 6.3.1.2). Catalysed by glutamine synthetase: GLUL (103001460).
- (2R)-3-Sulfolactate <=> 3-Sulfopyruvate. (2R)-3-Sulfolactate + NAD+ <=> 3-Sulfopyruvate + NADH + H+ (R07136, EC 1.1.1.37). Catalysed by malate dehydrogenase: MDH1; malate dehydrogenase: MDH2.
- N-Acetylornithine <=> L-Ornithine. N-Acetylornithine + H2O <=> Acetate + L-Ornithine (R00669, EC 3.5.1.14). Catalysed by aminoacylase: ACY1 (103005903).
- L-Aspartate <=> beta-Alanine. L-Aspartate <=> beta-Alanine + CO2 (R00489, EC 4.1.1.11, 4.1.1.15). Catalysed by glutamate decarboxylase: GAD2, GAD1; sulfinoalanine decarboxylase / aspartate 1-decarboxylase: GADL1 (103005498), CSAD (103010783).
- Acetoacetate <=> (R)-3-Hydroxybutanoate. (R)-3-Hydroxybutanoate + NAD+ <=> Acetoacetate + NADH + H+ (R01361, EC 1.1.1.30). Catalysed by 3-hydroxybutyrate dehydrogenase: BDH1 (102999592).
- Sarcosine <=> Glycine. Sarcosine + H2O + Oxygen <=> Glycine + Formaldehyde + Hydrogen peroxide (R00610, EC 1.5.3.1). Catalysed by sarcosine oxidase / L-pipecolate oxidase: PIPOX (103014937).
- L-Serine <=> Pyruvate. L-Serine <=> Pyruvate + Ammonia (R00220, EC 4.3.1.17, 4.3.1.19). Catalysed by L-serine/L-threonine ammonia-lyase: SDSL, SDS.
- Spermine <=> 3-Aminopropanal. Spermine + Oxygen + H2O <=> Spermidine + 3-Aminopropanal + Hydrogen peroxide (R09076, EC 1.5.3.16). Catalysed by spermine oxidase: SMOX (103015742).
- 3-Aminopropanal <=> beta-Alanine. 3-Aminopropanal + NAD+ + H2O <=> beta-Alanine + NADH + H+ (R00904, EC 1.2.1.3, 1.2.1.5). Catalysed by aldehyde dehydrogenase (NAD+): ALDH3A2, ALDH2, ALDH16A1, ALDH1B1; aldehyde dehydrogenase (NAD(P)+): ALDH3A1 (103000712), ALDH3B1 (103004940); aldehyde dehydrogenase family 9 member A1: ALDH9A1; aldehyde dehydrogenase family 7 member A1: 103018812, ALDH7A1.
- Caffeine <=> 1,7-Dimethylxanthine. Caffeine + NADPH + Oxygen + H+ <=> 1,7-Dimethylxanthine + NADP+ + Formaldehyde + H2O (R07939, EC 1.14.14.1). Catalysed by cytochrome P450 family 1 subfamily A2: 103007560.
- dTDP-glucose <=> dTDP-4-oxo-6-deoxy-D-glucose. dTDP-glucose <=> dTDP-4-oxo-6-deoxy-D-glucose + H2O (R06513, EC 4.2.1.46). Catalysed by dTDP-glucose 4,6-dehydratase: TGDS (103009315).
- N-Acetyl-alpha-D-galactosamine 1-phosphate <=> UDP-N-acetyl-D-galactosamine. UTP + N-Acetyl-alpha-D-galactosamine 1-phosphate <=> Diphosphate + UDP-N-acetyl-D-galactosamine (R10183, EC 2.7.7.83). Catalysed by UDP-N-acetylglucosamine/UDP-N-acetylgalactosamine diphosphorylase: UAP1L1, UAP1.
- Glycerone <=> Glycerone phosphate. ATP + Glycerone <=> ADP + Glycerone phosphate (R01011, EC 2.7.1.29). Catalysed by triose/dihydroxyacetone kinase / FAD-AMP lyase (cyclizing): TKFC (103012192).
- L-Arginine <=> Agmatine. L-Arginine <=> Agmatine + CO2 (R00566, EC 4.1.1.19). Catalysed by arginine decarboxylase: AZIN2 (103008650).
- (S)-Malate <=> Pyruvate + CO2. (S)-Malate + NADP+ <=> Pyruvate + CO2 + NADPH + H+ (R00216, EC 1.1.1.40). Catalysed by malate dehydrogenase (oxaloacetate-decarboxylating)(NADP+): ME1 (103001032), ME3 (103021011).
- Sulfate <=> Adenylyl sulfate. ATP + Sulfate <=> Diphosphate + Adenylyl sulfate (R00529, EC 2.7.7.4). Catalysed by 3'-phosphoadenosine 5'-phosphosulfate synthase: PAPSS2 (102999911), PAPSS1 (103019541).
- Adenylyl sulfate <=> 3'-Phosphoadenylyl sulfate. ATP + Adenylyl sulfate <=> ADP + 3'-Phosphoadenylyl sulfate (R00509, EC 2.7.1.25). Catalysed by 3'-phosphoadenosine 5'-phosphosulfate synthase: PAPSS2, PAPSS1.
- 2,5-Dioxopentanoate <=> 2-Oxoglutarate. 2,5-Dioxopentanoate + NADP+ + H2O <=> 2-Oxoglutarate + NADPH + H+ (R00264, EC 1.2.1.3). Catalysed by aldehyde dehydrogenase (NAD+): ALDH3A2, ALDH2, ALDH16A1, ALDH1B1.
- Phenylpyruvate <=> L-Phenylalanine. L-Phenylalanine + 2-Oxoglutarate <=> Phenylpyruvate + L-Glutamate (R00694, EC 2.6.1.1, 2.6.1.5). Catalysed by tyrosine aminotransferase: TAT; aspartate aminotransferase, cytoplasmic: GOT1, GOT1L1; aspartate aminotransferase, mitochondrial: GOT2.
- alpha-D-Glucose 6-phosphate <=> D-Glucose 1-phosphate. D-Glucose 1-phosphate <=> alpha-D-Glucose 6-phosphate (R00959, EC 5.4.2.2). Catalysed by phosphoglucomutase: PGM1; phosphoglucomutase / phosphopentomutase: PGM2 (103005357).
- L-Glutamate 5-semialdehyde <=> L-Glutamate. L-Glutamate 5-semialdehyde + NADP+ + H2O <=> L-Glutamate + NADPH + H+ (R13148, EC 1.2.1.88). Catalysed by 1-pyrroline-5-carboxylate dehydrogenase: ALDH4A1 (103017806).
- D-Mannose 6-phosphate <=> 3-Deoxy-D-glycero-D-galacto-non-2-ulopyranosonate 9-phosphate. Phosphoenolpyruvate + D-Mannose 6-phosphate + H2O <=> 3-Deoxy-D-glycero-D-galacto-non-2-ulopyranosonate 9-phosphate + Orthophosphate (R11439, EC 2.5.1.132). Catalysed by sialic acid synthase: NANS.
- 3-Deoxy-D-glycero-D-galacto-non-2-ulopyranosonate <=> CMP-3-deoxy-D-glycero-D-galacto-non-2-ulopyranosonate. CTP + 3-Deoxy-D-glycero-D-galacto-non-2-ulopyranosonate <=> Diphosphate + CMP-3-deoxy-D-glycero-D-galacto-non-2-ulopyranosonate (R11441, EC 2.7.7.92). Catalysed by N-acylneuraminate/3-deoxy-D-glycero-D-galacto-nononate cytidylyltransferase: CMAS.
- UDP-glucuronate <=> UDP-D-xylose. UDP-glucuronate <=> UDP-D-xylose + CO2 (R01384, EC 4.1.1.35). Catalysed by UDP-glucuronate decarboxylase: UXS1 (103002410).
- myo-Inositol <=> D-Glucuronate. myo-Inositol + Oxygen <=> D-Glucuronate + H2O (R01184, EC 1.13.99.1). Catalysed by inositol oxygenase: MIOX (103011686).
- N-Acetyl-D-glucosamine <=> N-Acetyl-D-glucosamine 6-phosphate. ATP + N-Acetyl-D-glucosamine <=> ADP + N-Acetyl-D-glucosamine 6-phosphate (R01201, EC 2.7.1.59). Catalysed by N-acetylglucosamine kinase: NAGK (103001648).
- L-Ornithine <=> Putrescine. L-Ornithine <=> Putrescine + CO2 (R00670, EC 4.1.1.17). Catalysed by ornithine decarboxylase: ODC1 (103002187), 103010999.
- Lc3Cer <=> Paragloboside. UDP-D-galactose + Lc3Cer <=> UDP + Paragloboside (R05977, EC 2.4.1.275, 2.4.1.-). Catalysed by beta-1,4-galactosyltransferase 1: B4GALT1; beta-1,4-galactosyltransferase 2: B4GALT2; beta-1,4-galactosyltransferase 3: B4GALT3; beta-1,4-galactosyltransferase 4: B4GALT4 (103005928).
- Hexadecanoic acid <=> Palmitoyl-CoA. ATP + Hexadecanoic acid + CoA <=> AMP + Palmitoyl-CoA + Diphosphate (R01280, EC 6.2.1.3). Catalysed by long-chain-fatty-acid---CoA ligase: ACSL1 (102998238), ACSL6 (103004073), ACSL5 (103008321), ACSL4 (103011356), ACSL3 (103015610); long-chain-fatty-acid---CoA ligase: ACSBG2 (103001051), ACSBG1 (103017901).
- Ubiquinone + NADH + H+ => Ubiquinol + NAD+. Ubiquinone + NADH + H+ + 4 H+ <=> Ubiquinol + NAD+ + 4 H+ (R11945, EC 7.1.1.2). Catalysed by NADH dehydrogenase (ubiquinone) Fe-S protein 1: NDUFS1 (103020178); NADH dehydrogenase (ubiquinone) Fe-S protein 2: NDUFS2 (103013023); NADH dehydrogenase (ubiquinone) Fe-S protein 3: NDUFS3 (103002843); NADH dehydrogenase (ubiquinone) Fe-S protein 7: NDUFS7 (102999358); NADH dehydrogenase (ubiquinone) Fe-S protein 8: NDUFS8 (103006544); NADH dehydrogenase (ubiquinone) flavoprotein 1: NDUFV1 (103003730); NADH dehydrogenase (ubiquinone) flavoprotein 2: NDUFV2 (103018290).
- Ubiquinone + Succinate <=> Ubiquinol + Fumarate (R13223, EC 1.3.5.1). Catalysed by succinate dehydrogenase (ubiquinone) flavoprotein subunit: SDHA; succinate dehydrogenase (ubiquinone) iron-sulfur subunit: SDHB.
- D-Ribose 5-phosphate <=> 5-Phospho-alpha-D-ribose 1-diphosphate. ATP + D-Ribose 5-phosphate <=> AMP + 5-Phospho-alpha-D-ribose 1-diphosphate (R01049, EC 2.7.6.1). Catalysed by ribose-phosphate pyrophosphokinase: PRPS1 (103012109), PRPS2 (103018942).
- (Glc)3 (GlcNAc)2 (Man)9 (PP-Dol)1 + Protein asparagine <=> Dolichyl diphosphate + (Glc)3 (GlcNAc)2 (Man)9 (Asn)1. Protein asparagine + G00008 <=> Dolichyl diphosphate + G00009 (R05976, EC 2.4.99.18). Catalysed by dolichyl-diphosphooligosaccharide---protein glycosyltransferase subunit 4: OST4 (103017488); dolichyl-diphosphooligosaccharide---protein glycosyltransferase: STT3B (103004943), STT3A (103016256); dolichyl-diphosphooligosaccharide---protein glycosyltransferase subunit 1 (ribophorin I): RPN1 (103010576); dolichyl-diphosphooligosaccharide---protein glycosyltransferase subunit 2 (ribophorin II): RPN2 (103004104); dolichyl-diphosphooligosaccharide---protein glycosyltransferase subunit DAD1/OST2: DAD1 (103000655); dolichyl-diphosphooligosaccharide---protein glycosyltransferase subunit DDOST/WBP1: DDOST (103003748).
- ADP + Orthophosphate <=> ATP + H2O. ATP + H2O <=> ADP + Orthophosphate (R00086, EC 3.6.1.15, 3.6.1.5, 3.6.1.-). Catalysed by adenosinetriphosphatase: ENTPD2 (103009045); apyrase: ENTPD8 (103006116), ENTPD1 (103014786), ENTPD3 (103018820); nucleoside-triphosphatase: NTPCR (103002536).
- Malonyl-[acyl-carrier protein] + Hexadecanoyl-[acp] <=> 3-Oxostearoyl-[acp]. Hexadecanoyl-[acp] + Malonyl-[acyl-carrier protein] <=> 3-Oxostearoyl-[acp] + Acyl-carrier protein + CO2 (R07762, EC 2.3.1.179, 2.3.1.199). Catalysed by 3-oxoacyl-[acyl-carrier-protein] synthase II: OXSM; elongation of very long chain fatty acids protein 6: ELOVL6 (103006337).
- Octanoyl-[acp] <=> Octanoic acid. Octanoyl-[acp] + H2O <=> Acyl-carrier protein + Octanoic acid (R08157, EC 3.1.2.21). Catalysed by medium-chain acyl-[acyl-carrier-protein] hydrolase: OLAH.
- Decanoyl-[acp] <=> Decanoic acid. Decanoyl-[acp] + H2O <=> Acyl-carrier protein + Decanoic acid (R08158, EC 3.1.2.21). Catalysed by medium-chain acyl-[acyl-carrier-protein] hydrolase: OLAH.
- Tetradecanoyl-[acp] <=> Tetradecanoic acid. Tetradecanoyl-[acp] + H2O <=> Acyl-carrier protein + Tetradecanoic acid (R08159, EC 3.1.2.14). Catalysed by fatty acid synthase, animal type: FASN.
- Hexadecanoyl-[acp] <=> Hexadecanoic acid. Hexadecanoyl-[acp] + H2O <=> Acyl-carrier protein + Hexadecanoic acid (R01706, EC 2.3.1.85). Catalysed by fatty acid synthase, animal type: FASN.
- Hexadecanoic acid <=> Palmitoyl-CoA. Palmitoyl-CoA + H2O <=> CoA + Hexadecanoic acid (R01274, EC 3.1.2.2, 3.1.2.22). Catalysed by acyl-coenzyme A thioesterase 1/2/4: ACOT4 (102997243), ACOT2 (103004901); palmitoyl-protein thioesterase: PPT1 (103006799), PPT2 (103014067); acyl-coenzyme A thioesterase 7: ACOT7 (102998002).
- Palmitoyl-CoA + Retinol <=> CoA + Retinyl palmitate (R02367, EC 2.3.1.76). Catalysed by diacylglycerol O-acyltransferase 1: DGAT1; diacylglycerol O-acyltransferase 2-like protein 4: AWAT2 (103009724).
- Links Retinyl palmitate and Hexadecanoic acid + Retinol. Retinyl palmitate + H2O <=> Retinol + Hexadecanoic acid (R02368, EC 3.1.1.-). Catalysed by patatin-like phospholipase domain-containing protein 4: PNPLA4 (103009583).
- Retinol <=> Retinal. Retinol + NAD+ <=> Retinal + NADH + H+ (R02124, EC 1.1.1.1, 1.1.1.105). Catalysed by S-(hydroxymethyl)glutathione dehydrogenase / alcohol dehydrogenase: ADH5 (102999923); retinol dehydrogenase / 3alpha-hydroxysteroid dehydrogenase: DHRS9; 17beta-estradiol 17-dehydrogenase / all-trans-retinol dehydrogenase (NAD+) / 3alpha(17beta)-hydroxysteroid dehydrogenase (NAD+): HSD17B6; alcohol dehydrogenase 1/7: 103012330; all-trans-retinol dehydrogenase (NAD+): SDR16C5 (103000587); dehydrogenase/reductase SDR family member 7C: DHRS7C (103013665).
- Retinal <=> beta-Carotene. beta-Carotene + Oxygen <=> 2 Retinal (R00032, EC 1.13.11.63). Catalysed by beta-carotene 15,15'-dioxygenase: BCO1 (103015035).
- Retinal <=> Retinoate. Retinal + NAD+ + H2O <=> Retinoate + NADH + H+ (R02123, EC 1.2.1.36). Catalysed by retinal dehydrogenase: ALDH1A1 (103001749), ALDH1A2 (103008947), ALDH1A3 (103013550).
- Retinoate <=> all-trans-4-Hydroxyretinoic acid. Retinoate + [Reduced NADPH---hemoprotein reductase] + Oxygen <=> all-trans-4-Hydroxyretinoic acid + [Oxidized NADPH---hemoprotein reductase] + H2O (R08392, EC 1.14.14.1, 1.14.14.-). Catalysed by cytochrome P450 family 1 subfamily A1: 103008057; cytochrome P450 family 1 subfamily A2: 103007560; cytochrome P450 family 2 subfamily C: 103017669; cytochrome P450 family 2 subfamily W1: 103006468; cytochrome P450 family 3 subfamily A: 103014952; cytochrome P450 family 26 subfamily A: 103016462; cytochrome P450 family 26 subfamily B: 102997198; cytochrome P450 family 26 subfamily C: 103016735.
- Retinal <=> Retinoate. Retinal + Oxygen + H2O <=> Retinoate + Hydrogen peroxide (R02125, EC 1.2.3.1). Catalysed by aldehyde oxidase: AOX1 (102998479), LOC103003536 (103003536).
- Links Retinol and Retinyl ester. Acyl-CoA + Retinol <=> CoA + Retinyl ester (R02366, EC 2.3.1.76). Catalysed by diacylglycerol O-acyltransferase 1: DGAT1; diacylglycerol O-acyltransferase 2-like protein 4: AWAT2.
- Links Retinyl ester and 11-cis-Retinol. Retinyl ester + H2O <=> 11-cis-Retinol + Fatty acid (R08388, EC 3.1.1.64). Catalysed by retinoid isomerohydrolase / lutein isomerase: RPE65 (103007082).
- 11-cis-Retinol <=> 11-cis-Retinyl palmitate. Palmitoyl-CoA + 11-cis-Retinol <=> CoA + 11-cis-Retinyl palmitate (R08381, EC 2.3.1.76). Catalysed by diacylglycerol O-acyltransferase 1: DGAT1.
- 11-cis-Retinol <=> 11-cis-Retinyl palmitate. Palmitoylphosphatidylcholine + 11-cis-Retinol <=> 11-cis-Retinyl palmitate + 2-Acyl-sn-glycero-3-phosphocholine (R08389, EC 2.3.1.135). Catalysed by phosphatidylcholine-retinol O-acyltransferase: LRAT (103000637).
- Retinol <=> Retinal. Retinol + NADP+ <=> Retinal + NADPH + H+ (R08379, EC 1.1.1.300, 1.1.1.-). Catalysed by short-chain dehydrogenase/reductase 3: DHRS3 (103018059); dehydrogenase/reductase SDR family member 4: DHRS4 (103017836); retinol dehydrogenase 8: RDH8 (102999410); retinol dehydrogenase 10: RDH10 (103015600); retinol dehydrogenase 11: RDH11 (103008561); retinol dehydrogenase 12: RDH12 (103009435); retinol dehydrogenase 13: RDH13 (103011644).
- Links Retinol and Retinyl ester. Phosphatidylcholine + Retinol <=> 2-Acyl-sn-glycero-3-phosphocholine + Retinyl ester (R08387, EC 2.3.1.135). Catalysed by phosphatidylcholine-retinol O-acyltransferase: LRAT.
- CoA <=> Acyl-carrier protein. CoA + Apo-[acyl-carrier protein] <=> Adenosine 3',5'-bisphosphate + Acyl-carrier protein (R01625, EC 2.7.8.-). Catalysed by 4'-phosphopantetheinyl transferase: AASDHPPT (102997855).
- Pantetheine 4'-phosphate <=> Dephospho-CoA. Dephospho-CoA + H2O <=> Pantetheine 4'-phosphate + AMP (R03036, EC 3.6.1.9). Catalysed by ectonucleotide pyrophosphatase/phosphodiesterase family member 1/3: ENPP3 (103007617), ENPP1 (103008111).
- Acetyl-CoA <=> Malonyl-CoA. Malonyl-CoA <=> Acetyl-CoA + CO2 (R00233, EC 4.1.1.9). Catalysed by malonyl-CoA decarboxylase: MLYCD (103010588).
- Malonyl-CoA <=> Very-long-chain 3-oxoacyl-CoA. Very-long-chain acyl-CoA + Malonyl-CoA <=> Very-long-chain 3-oxoacyl-CoA + CO2 + CoA (R10825, EC 2.3.1.199). Catalysed by elongation of very long chain fatty acids protein 6: ELOVL6; elongation of very long chain fatty acids protein 2: ELOVL2 (103008327); elongation of very long chain fatty acids protein 5: ELOVL5 (103006755); elongation of very long chain fatty acids protein 1: ELOVL1 (103007581); elongation of very long chain fatty acids protein 3: ELOVL3 (103019331); elongation of very long chain fatty acids protein 4: ELOVL4 (103011283); elongation of very long chain fatty acids protein 7: ELOVL7 (103001100).
- Acetoacetyl-CoA <=> Acetoacetate. Succinyl-CoA + Acetoacetate <=> Succinate + Acetoacetyl-CoA (R00410, EC 2.8.3.5). Catalysed by 3-oxoacid CoA-transferase: OXCT1 (103000632), LOC103016350 (103016350), OXCT2 (103019509).
- Acetoacetyl-CoA <=> Acetoacetate. ATP + Acetoacetate + CoA <=> AMP + Diphosphate + Acetoacetyl-CoA (R01357, EC 6.2.1.16). Catalysed by acetoacetyl-CoA synthetase: AACS (103004553).
- Cholesterol <=> Cholesterol sulfate. Cholesterol + Sulfate <=> Cholesterol sulfate + H2O (R08941, EC 3.1.6.2). Catalysed by steryl-sulfatase: STS (103012756).
- Cholesterol <=> Cholesterol sulfate. Cholesterol + 3'-Phosphoadenylyl sulfate <=> Cholesterol sulfate + Adenosine 3',5'-bisphosphate (R08977, EC 2.8.2.2). Catalysed by alcohol sulfotransferase: SULT2B1 (103009833).
- 3alpha,7alpha-Dihydroxy-5beta-cholestane <=> 3alpha,7alpha,12alpha-Trihydroxy-5beta-cholestane. 3alpha,7alpha-Dihydroxy-5beta-cholestane + [Reduced NADPH---hemoprotein reductase] + Oxygen <=> 3alpha,7alpha,12alpha-Trihydroxy-5beta-cholestane + [Oxidized NADPH---hemoprotein reductase] + H2O (R07204, EC 1.14.14.139). Catalysed by sterol 12-alpha-hydroxylase: 103000983.
- Chenodeoxycholoyl-CoA <=> Chenodeoxycholate. Chenodeoxycholoyl-CoA + AMP + Diphosphate <=> Chenodeoxycholate + CoA + ATP (R08743, EC 6.2.1.7). Catalysed by solute carrier family 27 (fatty acid transporter), member 5: SLC27A5.
- Episterol <=> 5,7,24(28)-Ergostatrienol. Episterol + 2 Ferrocytochrome b5 + Oxygen + 2 H+ <=> 5,7,24(28)-Ergostatrienol + 2 Ferricytochrome b5 + 2 H2O (R07505). Catalysed by Delta7-sterol 5-desaturase: SC5D.
- 24-Methylenecholesterol <=> 24-epi-Campesterol. 24-Methylenecholesterol + NADPH + H+ <=> 24-epi-Campesterol + NADP+ (R11096, EC 1.3.1.-). Catalysed by Delta24-sterol reductase: DHCR24.
- beta-Alanine <=> beta-Alanyl-L-lysine. ATP + L-Lysine + beta-Alanine <=> ADP + Orthophosphate + beta-Alanyl-L-lysine (R00910, EC 6.3.2.11). Catalysed by carnosine synthase: CARNS1 (103008596).
- beta-Alanine <=> Carnosine. ATP + L-Histidine + beta-Alanine <=> ADP + Orthophosphate + Carnosine (R01164, EC 6.3.2.11). Catalysed by carnosine synthase: CARNS1.
- Carnosine <=> beta-Alanyl-N(pi)-methyl-L-histidine. S-Adenosyl-L-methionine + Carnosine <=> S-Adenosyl-L-homocysteine + beta-Alanyl-N(pi)-methyl-L-histidine (R02144, EC 2.1.1.22). Catalysed by carnosine N-methyltransferase: CARNMT1 (103013271).
- beta-Alanine <=> Carnosine. Carnosine + H2O <=> beta-Alanine + L-Histidine (R01166, EC 3.4.13.18, 3.4.13.20). Catalysed by beta-Ala-His dipeptidase: CNDP1 (103016948); cytosolic nonspecific dipeptidase: CNDP2 (103016660).
- beta-Alanine + N(pi)-Methyl-L-histidine <=> beta-Alanyl-N(pi)-methyl-L-histidine. ATP + N(pi)-Methyl-L-histidine + beta-Alanine <=> ADP + Orthophosphate + beta-Alanyl-N(pi)-methyl-L-histidine (R03286, EC 6.3.2.11). Catalysed by carnosine synthase: CARNS1.
- beta-Alanine + N(pi)-Methyl-L-histidine <=> beta-Alanyl-N(pi)-methyl-L-histidine. beta-Alanyl-N(pi)-methyl-L-histidine + H2O <=> beta-Alanine + N(pi)-Methyl-L-histidine (R03288, EC 3.4.13.20). Catalysed by beta-Ala-His dipeptidase: CNDP1.
- 3-Oxopropanoate <=> beta-Alanine. beta-Alanine + 2-Oxoglutarate <=> 3-Oxopropanoate + L-Glutamate (R00908, EC 2.6.1.19). Catalysed by 4-aminobutyrate aminotransferase / (S)-3-amino-2-methylpropionate transaminase: ABAT.
- Propanoyl-CoA <=> (S)-Methylmalonyl-CoA. (S)-Methylmalonyl-CoA <=> Propanoyl-CoA + CO2 (R00923, EC 4.1.1.-). Catalysed by ethylmalonyl-CoA/methylmalonyl-CoA decarboxylase: ECHDC1 (103017976).
- Methylmalonate <=> (R)-Methylmalonyl-CoA. Methylmalonate + CoA + ATP <=> (R)-Methylmalonyl-CoA + AMP + Diphosphate (R03383, EC 6.2.1.-). Catalysed by malonyl-CoA/methylmalonyl-CoA synthetase: ACSF3 (103006350).
- Propanoyl-CoA <=> 2-Methylacetoacetyl-CoA. Propanoyl-CoA + Acetyl-CoA <=> CoA + 2-Methylacetoacetyl-CoA (R00927, EC 2.3.1.16). Catalysed by acetyl-CoA acyltransferase 2: ACAA2; acetyl-CoA acyltransferase: HADHB; acetyl-CoA acyltransferase 1: ACAA1.
- Propanoyl-CoA <=> Enzyme N6-(S-propyldihydrolipoyl)lysine. Propanoyl-CoA + Enzyme N6-(dihydrolipoyl)lysine <=> CoA + Enzyme N6-(S-propyldihydrolipoyl)lysine (R10998, EC 2.3.1.168). Catalysed by 2-oxoisovalerate dehydrogenase E2 component (dihydrolipoyl transacylase): DBT.
- 2,5-Dichloro-4-oxohex-2-enedioate <=> 2,5-Dichloro-carboxymethylenebut-2-en-4-olide. 2,5-Dichloro-carboxymethylenebut-2-en-4-olide + H2O <=> 2,5-Dichloro-4-oxohex-2-enedioate (R06835, EC 3.1.1.45). Catalysed by carboxymethylenebutenolidase: CMBL (103007010).
- L-Glutamate <=> L-Glutamine. L-Glutamine + H2O <=> L-Glutamate + Ammonia (R00256, EC 3.5.1.2, 6.3.5.5). Catalysed by glutaminase: GLS2 (103003592), GLS (103020183); carbamoyl-phosphate synthase / aspartate carbamoyltransferase / dihydroorotase: CAD.
- 2-Oxoglutaramate <=> 2-Oxoglutarate. 2-Oxoglutaramate + H2O <=> 2-Oxoglutarate + Ammonia (R00269, EC 3.5.1.3). Catalysed by omega-amidase: NIT2 (103019036).
- L-Glutamate <=> (S)-1-Pyrroline-5-carboxylate. (S)-1-Pyrroline-5-carboxylate + NAD+ + 2 H2O <=> L-Glutamate + NADH + H+ (R00707, EC 1.2.1.88). Catalysed by 1-pyrroline-5-carboxylate dehydrogenase: ALDH4A1.
- 2-Oxoglutarate <=> L-Glutamate. L-Glutamate + NAD+ + H2O <=> 2-Oxoglutarate + Ammonia + NADH + H+ (R00243, EC 1.4.1.3). Catalysed by glutamate dehydrogenase (NAD(P)+): GLUD1.
- Glycine + 2-Oxoglutarate <=> Glyoxylate + L-Glutamate. Glycine + H2O + Oxygen <=> Glyoxylate + Ammonia + Hydrogen peroxide (R00366, EC 1.4.3.3). Catalysed by D-amino-acid oxidase: DAO (103017643).
- Glyoxylate <=> Glycolate. Glycolate + NADP+ <=> Glyoxylate + NADPH + H+ (R00465, EC 1.1.1.79). Catalysed by glyoxylate/hydroxypyruvate reductase: GRHPR.
- Glyoxylate <=> (4R)-4-Hydroxy-2-oxoglutarate. (4R)-4-Hydroxy-2-oxoglutarate <=> Pyruvate + Glyoxylate (R00471, EC 4.1.3.16). Catalysed by 4-hydroxy-2-oxoglutarate aldolase: HOGA1 (103004258).
- (4R)-4-Hydroxy-2-oxoglutarate <=> L-erythro-4-Hydroxyglutamate. L-erythro-4-Hydroxyglutamate + 2-Oxoglutarate <=> (4R)-4-Hydroxy-2-oxoglutarate + L-Glutamate (R05052, EC 2.6.1.1). Catalysed by aspartate aminotransferase, cytoplasmic: GOT1, GOT1L1; aspartate aminotransferase, mitochondrial: GOT2.
- L-erythro-4-Hydroxyglutamate <=> L-1-Pyrroline-3-hydroxy-5-carboxylate. L-1-Pyrroline-3-hydroxy-5-carboxylate + NAD+ + 2 H2O <=> L-erythro-4-Hydroxyglutamate + NADH + H+ (R04444, EC 1.2.1.88). Catalysed by 1-pyrroline-5-carboxylate dehydrogenase: ALDH4A1.
- L-erythro-4-Hydroxyglutamate <=> L-1-Pyrroline-3-hydroxy-5-carboxylate. L-1-Pyrroline-3-hydroxy-5-carboxylate + NADP+ + 2 H2O <=> L-erythro-4-Hydroxyglutamate + NADPH + H+ (R04445, EC 1.2.1.88). Catalysed by 1-pyrroline-5-carboxylate dehydrogenase: ALDH4A1.
- L-erythro-4-Hydroxyglutamate <=> L-4-Hydroxyglutamate semialdehyde. L-erythro-4-Hydroxyglutamate + NADH + H+ <=> L-4-Hydroxyglutamate semialdehyde + NAD+ + H2O (R05051, EC 1.2.1.88). Catalysed by 1-pyrroline-5-carboxylate dehydrogenase: ALDH4A1.
- L-Serine + Glyoxylate <=> Glycine + Hydroxypyruvate. L-Serine + Pyruvate <=> Hydroxypyruvate + L-Alanine (R00585, EC 2.6.1.51). Catalysed by alanine-glyoxylate transaminase / serine-glyoxylate transaminase / serine-pyruvate transaminase: AGXT.
- Pyridoxine <=> Pyridoxine phosphate. ATP + Pyridoxine <=> ADP + Pyridoxine phosphate (R01909, EC 2.7.1.35). Catalysed by pyridoxine kinase: PDXK (103011602).
